Oxidative Phosphorylation in Zymomonas mobilis subsp. mobilis ZM4 = ATCC 31821
Subsystem of iZM4_478 (danlab-uw/zmRBA), a genome-scale metabolic model of Zymomonas mobilis subsp. mobilis ZM4 = ATCC 31821. It holds 10 reactions and 21 genes.

reaction | equation | compartment | EC | gene rule | PMID
ATPS4rpp: ATP synthase (four protons for one ATP) (periplasm) | ADP [cytoplasm] + 4 H+ [periplasm] + Phosphate [cytoplasm] <=> ATP [cytoplasm] + H2O [cytoplasm] + 3 H+ [cytoplasm] | several | 3.6.3.14 | ZMO0671 and ZMO0669 and ZMO0668 and ZMO0667 and ZMO0242 and ZMO0241 and ZMO0240 and ZMO0239 and ZMO0238 | -
CYTBDpp_Q10: cytochrome oxidase bd (ubiquinol-10: 2 protons) (periplasm) | 2 H+ [cytoplasm] + 0.5 O2 [cytoplasm] + Ubiquinol-10 [cytoplasm] => H2O [cytoplasm] + 2 H+ [periplasm] + Ubiquinone-10 [cytoplasm] | several | 1.10.3.14 | ZMO1571 and ZMO1572 | -
GLCDpp_Q10: Glucose dehydrogenase (ubiquinone-10) | D-Glucose [periplasm] + H2O [periplasm] + Ubiquinone-10 [cytoplasm] => D-Gluconate [periplasm] + H+ [periplasm] + Ubiquinol-10 [cytoplasm] | several | - | ZMO0558 | -
LDH_D2_Q10: D-lactate dehydrogenase | D-Lactate + Ubiquinone-10 => Pyruvate + Ubiquinol-10 | cytoplasm | 1.1.2.4 | ZMO0256 | -
NADH5_Q10: NADH dehydrogenase (ubiquinone-10) | H+ + Nicotinamide adenine dinucleotide - reduced + Ubiquinone-10 => Nicotinamide adenine dinucleotide + Ubiquinol-10 | cytoplasm | 1.6.5.3 | ZMO1113 | -
PPK2r: polyphosphate kinase | ATP + Diphosphate <=> ADP + Inorganic triphosphate | cytoplasm | 2.7.4.1 | ZMO0712 | -
PPKr: polyphosphate kinase | ATP + Phosphate <=> ADP + Diphosphate | cytoplasm | 2.7.4.1 | ZMO0712 | -
TRDR: thioredoxin reductase (NADPH) | H+ + Nicotinamide adenine dinucleotide phosphate - reduced + Oxidized thioredoxin => Nicotinamide adenine dinucleotide phosphate + Reduced thioredoxin | cytoplasm | 1.8.1.9 | ZMO1097 and ZMO1142 | -
CCP2: cytochrome c peroxidase | 2 Ferrocytochrome c + Hydrogen peroxide + 2 H+ <=> 2 Ferricytochrome c + 2 H2O | cytoplasm | 1.11.1.5 | ZMO1136 | -
CYOR_Q10: cytochrome c reductase | 2 Ferricytochrome c + Ubiquinol-10 <=> 2 Ferrocytochrome c + 2 H+ + Ubiquinone-10 | cytoplasm | 1.10.2.2 | ZMO0956 and ZMO0957 and ZMO0958 | -